One subsystem of Methanosarcina barkeri MS_GCF_000970025.1.seed (wupeng1998/PEAR), a genome-scale metabolic model of Methanosarcina barkeri MS: 3 reactions and 7 genes.
The model file names no subsystems; reactions are grouped by the subsystem or pathway that their identifiers have in BiGG, VMH, KEGG or MetaCyc, so a group may be only a fragment of its pathway.

1. glycerol:NAD+ 2-oxidoreductase, EC 1.1.1.6
   NAD + Glycerol <-> NADH + H+ + Glycerone  (cytosol)
   Genes: MSBRM_RS02500 or MSBRM_RS13135

2. Glycerol:NAD+ oxidoreductase, EC 1.1.1.-, 1.1.1.1, 1.1.1.21
   NAD + Glycerol <-> NADH + H+ + D-Glyceraldehyde  (cytosol)
   Genes: MSBRM_RS01440 or MSBRM_RS20960 or WP_203225583.1 or MSBRM_RS08890

3. D-Glyceraldehyde:NAD+ oxidoreductase, EC 1.2.1.3
   H2O + NAD + D-Glyceraldehyde -> NADH + 2 H+ + Glycerate  (cytosol)
   Genes: MSBRM_RS06630

Subsystem: Glycerolipid metabolism